# Pentose and glucuronate interconversions - Cobetia sp. UIB-001
KEGG pathway cobu00040
Organism: Cobetia sp. UIB-001 (Prokaryotes > Bacteria > other Gammaproteobacteria > Cobetia)
Derived from the reference map by orthology, which does not show that the pathway is active here.
Only part of this genome's gene assignments is listed here.
Class: Metabolism > Carbohydrate metabolism

## Reactions
- D-Xylulose <=> D-Xylulose 5-phosphate. ATP + D-Xylulose <=> ADP + D-Xylulose 5-phosphate (R01639, EC 2.7.1.17). Catalysed by xylulokinase: xylB (HA399_05775).
